# Metabolic pathways - Paramormyrops kingsleyae (part 1 of 14)
KEGG pathway pki01100
Organism: Paramormyrops kingsleyae (Eukaryotes > Animals > Fishes > other Teleostei)
The steps and any description are KEGG's general ones. This genome's genes are matched to them by orthology.
Class: Pathway map

[Fatty acid biosynthesis, elongation (module M00083, complete in this genome)]
1. Acetyl-[acyl-carrier protein] + Malonyl-[acyl-carrier protein] <=> Acetoacetyl-[acp]. Acetyl-[acyl-carrier protein] + Malonyl-[acyl-carrier protein] <=> Acetoacetyl-[acp] + CO2 + Acyl-carrier protein (R04355, EC 2.3.1.179, 2.3.1.85). Catalysed by fatty acid synthase, animal type: fasn (111849631); 3-oxoacyl-[acyl-carrier-protein] synthase II: oxsm (111842760).
2. Acetoacetyl-[acp] <=> (3R)-3-Hydroxybutanoyl-[acyl-carrier protein]. (3R)-3-Hydroxybutanoyl-[acyl-carrier protein] + NADP+ <=> Acetoacetyl-[acp] + NADPH + H+ (R04533, EC 2.3.1.85, 1.1.1.-). Catalysed by fatty acid synthase, animal type: fasn; carbonyl reductase 4 / 3-oxoacyl-[acyl-carrier protein] reductase beta subunit: cbr4 (111850053).
3. (3R)-3-Hydroxybutanoyl-[acyl-carrier protein] <=> But-2-enoyl-[acyl-carrier protein]. (3R)-3-Hydroxybutanoyl-[acyl-carrier protein] <=> But-2-enoyl-[acyl-carrier protein] + H2O (R04428, EC 2.3.1.85, 4.2.1.-). Catalysed by fatty acid synthase, animal type: fasn; 3-hydroxyacyl-thioester dehydratase, animal type: 111837463.
4. But-2-enoyl-[acyl-carrier protein] <=> Butyryl-[acp]. Butyryl-[acp] + NADP+ <=> But-2-enoyl-[acyl-carrier protein] + NADPH + H+ (R04430, EC 2.3.1.85, 1.3.1.-). Catalysed by fatty acid synthase, animal type: fasn; mitochondrial enoyl-[acyl-carrier protein] reductase / trans-2-enoyl-CoA reductase: 111836167, mecr (111848856).
5. Butyryl-[acp] + Malonyl-[acyl-carrier protein] <=> 3-Oxohexanoyl-[acp]. Butyryl-[acp] + Malonyl-[acyl-carrier protein] <=> 3-Oxohexanoyl-[acp] + CO2 + Acyl-carrier protein (R04952, EC 2.3.1.179, 2.3.1.85). Catalysed by fatty acid synthase, animal type: fasn; 3-oxoacyl-[acyl-carrier-protein] synthase II: oxsm.
6. 3-Oxohexanoyl-[acp] <=> (3R)-3-Hydroxyhexanoyl-[acyl-carrier protein]. (3R)-3-Hydroxyhexanoyl-[acyl-carrier protein] + NADP+ <=> 3-Oxohexanoyl-[acp] + NADPH + H+ (R04953, EC 2.3.1.85, 1.1.1.-). Catalysed by fatty acid synthase, animal type: fasn; carbonyl reductase 4 / 3-oxoacyl-[acyl-carrier protein] reductase beta subunit: cbr4.
7. (3R)-3-Hydroxyhexanoyl-[acyl-carrier protein] <=> trans-Hex-2-enoyl-[acp]. (3R)-3-Hydroxyhexanoyl-[acyl-carrier protein] <=> trans-Hex-2-enoyl-[acp] + H2O (R04954, EC 2.3.1.85, 4.2.1.-). Catalysed by fatty acid synthase, animal type: fasn; 3-hydroxyacyl-thioester dehydratase, animal type: 111837463.
8. trans-Hex-2-enoyl-[acp] <=> Hexanoyl-[acp]. Hexanoyl-[acp] + NADP+ <=> trans-Hex-2-enoyl-[acp] + NADPH + H+ (R04956, EC 2.3.1.85, 1.3.1.-). Catalysed by fatty acid synthase, animal type: fasn; mitochondrial enoyl-[acyl-carrier protein] reductase / trans-2-enoyl-CoA reductase: 111836167, mecr.
9. Hexanoyl-[acp] + Malonyl-[acyl-carrier protein] <=> 3-Oxooctanoyl-[acp]. Hexanoyl-[acp] + Malonyl-[acyl-carrier protein] <=> 3-Oxooctanoyl-[acp] + CO2 + Acyl-carrier protein (R04957, EC 2.3.1.179, 2.3.1.85). Catalysed by fatty acid synthase, animal type: fasn; 3-oxoacyl-[acyl-carrier-protein] synthase II: oxsm.
10. 3-Oxooctanoyl-[acp] <=> (3R)-3-Hydroxyoctanoyl-[acyl-carrier protein]. (3R)-3-Hydroxyoctanoyl-[acyl-carrier protein] + NADP+ <=> 3-Oxooctanoyl-[acp] + NADPH + H+ (R04536, EC 2.3.1.85, 1.1.1.-). Catalysed by fatty acid synthase, animal type: fasn; carbonyl reductase 4 / 3-oxoacyl-[acyl-carrier protein] reductase beta subunit: cbr4.
11. (3R)-3-Hydroxyoctanoyl-[acyl-carrier protein] <=> trans-Oct-2-enoyl-[acp]. (3R)-3-Hydroxyoctanoyl-[acyl-carrier protein] <=> trans-Oct-2-enoyl-[acp] + H2O (R04537, EC 2.3.1.85, 4.2.1.-). Catalysed by fatty acid synthase, animal type: fasn; 3-hydroxyacyl-thioester dehydratase, animal type: 111837463.
12. trans-Oct-2-enoyl-[acp] <=> Octanoyl-[acp]. Octanoyl-[acp] + NADP+ <=> trans-Oct-2-enoyl-[acp] + NADPH + H+ (R04959, EC 2.3.1.85, 1.3.1.-). Catalysed by fatty acid synthase, animal type: fasn; mitochondrial enoyl-[acyl-carrier protein] reductase / trans-2-enoyl-CoA reductase: 111836167, mecr.
13. Octanoyl-[acp] + Malonyl-[acyl-carrier protein] <=> 3-Oxodecanoyl-[acp]. Octanoyl-[acp] + Malonyl-[acyl-carrier protein] <=> 3-Oxodecanoyl-[acp] + CO2 + Acyl-carrier protein (R04960, EC 2.3.1.179, 2.3.1.85). Catalysed by fatty acid synthase, animal type: fasn; 3-oxoacyl-[acyl-carrier-protein] synthase II: oxsm.
14. 3-Oxodecanoyl-[acp] <=> (3R)-3-Hydroxydecanoyl-[acyl-carrier protein]. (3R)-3-Hydroxydecanoyl-[acyl-carrier protein] + NADP+ <=> 3-Oxodecanoyl-[acp] + NADPH (R04534, EC 2.3.1.85, 1.1.1.-). Catalysed by fatty acid synthase, animal type: fasn; carbonyl reductase 4 / 3-oxoacyl-[acyl-carrier protein] reductase beta subunit: cbr4.
15. (3R)-3-Hydroxydecanoyl-[acyl-carrier protein] <=> trans-Dec-2-enoyl-[acp]. (3R)-3-Hydroxydecanoyl-[acyl-carrier protein] <=> trans-Dec-2-enoyl-[acp] + H2O (R04535, EC 2.3.1.85, 4.2.1.-). Catalysed by fatty acid synthase, animal type: fasn; 3-hydroxyacyl-thioester dehydratase, animal type: 111837463.
16. trans-Dec-2-enoyl-[acp] <=> Decanoyl-[acp]. Decanoyl-[acp] + NADP+ <=> trans-Dec-2-enoyl-[acp] + NADPH + H+ (R04962, EC 2.3.1.85, 1.3.1.-). Catalysed by fatty acid synthase, animal type: fasn; mitochondrial enoyl-[acyl-carrier protein] reductase / trans-2-enoyl-CoA reductase: 111836167, mecr.
17. Decanoyl-[acp] + Malonyl-[acyl-carrier protein] <=> 3-Oxododecanoyl-[acp]. Decanoyl-[acp] + Malonyl-[acyl-carrier protein] <=> 3-Oxododecanoyl-[acp] + CO2 + Acyl-carrier protein (R04963, EC 2.3.1.179, 2.3.1.85). Catalysed by fatty acid synthase, animal type: fasn; 3-oxoacyl-[acyl-carrier-protein] synthase II: oxsm.
18. 3-Oxododecanoyl-[acp] <=> (3R)-3-Hydroxydodecanoyl-[acyl-carrier protein]. (3R)-3-Hydroxydodecanoyl-[acyl-carrier protein] + NADP+ <=> 3-Oxododecanoyl-[acp] + NADPH + H+ (R04964, EC 2.3.1.85, 1.1.1.-). Catalysed by fatty acid synthase, animal type: fasn; carbonyl reductase 4 / 3-oxoacyl-[acyl-carrier protein] reductase beta subunit: cbr4.
19. (3R)-3-Hydroxydodecanoyl-[acyl-carrier protein] <=> trans-Dodec-2-enoyl-[acp]. (3R)-3-Hydroxydodecanoyl-[acyl-carrier protein] <=> trans-Dodec-2-enoyl-[acp] + H2O (R04965, EC 2.3.1.85, 4.2.1.-). Catalysed by fatty acid synthase, animal type: fasn; 3-hydroxyacyl-thioester dehydratase, animal type: 111837463.
20. trans-Dodec-2-enoyl-[acp] <=> Dodecanoyl-[acyl-carrier protein]. Dodecanoyl-[acyl-carrier protein] + NADP+ <=> trans-Dodec-2-enoyl-[acp] + NADPH + H+ (R04725, EC 2.3.1.85, 1.3.1.-). Catalysed by fatty acid synthase, animal type: fasn; mitochondrial enoyl-[acyl-carrier protein] reductase / trans-2-enoyl-CoA reductase: 111836167, mecr.
21. Dodecanoyl-[acyl-carrier protein] + Malonyl-[acyl-carrier protein] <=> 3-Oxotetradecanoyl-[acp]. Dodecanoyl-[acyl-carrier protein] + Malonyl-[acyl-carrier protein] <=> 3-Oxotetradecanoyl-[acp] + CO2 + Acyl-carrier protein (R04726, EC 2.3.1.179, 2.3.1.85). Catalysed by fatty acid synthase, animal type: fasn; 3-oxoacyl-[acyl-carrier-protein] synthase II: oxsm.
22. 3-Oxotetradecanoyl-[acp] <=> (3R)-3-Hydroxytetradecanoyl-[acyl-carrier protein]. (3R)-3-Hydroxytetradecanoyl-[acyl-carrier protein] + NADP+ <=> 3-Oxotetradecanoyl-[acp] + NADPH + H+ (R04566, EC 2.3.1.85, 1.1.1.-). Catalysed by fatty acid synthase, animal type: fasn; carbonyl reductase 4 / 3-oxoacyl-[acyl-carrier protein] reductase beta subunit: cbr4.
23. (3R)-3-Hydroxytetradecanoyl-[acyl-carrier protein] <=> trans-Tetradec-2-enoyl-[acp]. (3R)-3-Hydroxytetradecanoyl-[acyl-carrier protein] <=> trans-Tetradec-2-enoyl-[acp] + H2O (R04568, EC 2.3.1.85, 4.2.1.-). Catalysed by fatty acid synthase, animal type: fasn; 3-hydroxyacyl-thioester dehydratase, animal type: 111837463.
24. trans-Tetradec-2-enoyl-[acp] <=> Tetradecanoyl-[acp]. Tetradecanoyl-[acp] + NADP+ <=> trans-Tetradec-2-enoyl-[acp] + NADPH + H+ (R04967, EC 2.3.1.85, 1.3.1.-). Catalysed by fatty acid synthase, animal type: fasn; mitochondrial enoyl-[acyl-carrier protein] reductase / trans-2-enoyl-CoA reductase: 111836167, mecr.
25. Tetradecanoyl-[acp] + Malonyl-[acyl-carrier protein] <=> 3-Oxohexadecanoyl-[acp]. Tetradecanoyl-[acp] + Malonyl-[acyl-carrier protein] <=> 3-Oxohexadecanoyl-[acp] + CO2 + Acyl-carrier protein (R04968, EC 2.3.1.179, 2.3.1.85). Catalysed by fatty acid synthase, animal type: fasn; 3-oxoacyl-[acyl-carrier-protein] synthase II: oxsm.
26. 3-Oxohexadecanoyl-[acp] <=> (3R)-3-Hydroxypalmitoyl-[acyl-carrier protein]. (3R)-3-Hydroxypalmitoyl-[acyl-carrier protein] + NADP+ <=> 3-Oxohexadecanoyl-[acp] + NADPH + H+ (R04543, EC 2.3.1.85, 1.1.1.-). Catalysed by fatty acid synthase, animal type: fasn; carbonyl reductase 4 / 3-oxoacyl-[acyl-carrier protein] reductase beta subunit: cbr4.
27. (3R)-3-Hydroxypalmitoyl-[acyl-carrier protein] <=> trans-Hexadec-2-enoyl-[acp]. (3R)-3-Hydroxypalmitoyl-[acyl-carrier protein] <=> trans-Hexadec-2-enoyl-[acp] + H2O (R04544, EC 2.3.1.85, 4.2.1.-). Catalysed by fatty acid synthase, animal type: fasn; 3-hydroxyacyl-thioester dehydratase, animal type: 111837463.
28. trans-Hexadec-2-enoyl-[acp] <=> Hexadecanoyl-[acp]. Hexadecanoyl-[acp] + NADP+ <=> trans-Hexadec-2-enoyl-[acp] + NADPH + H+ (R04970, EC 2.3.1.85, 1.3.1.-). Catalysed by fatty acid synthase, animal type: fasn; mitochondrial enoyl-[acyl-carrier protein] reductase / trans-2-enoyl-CoA reductase: 111836167, mecr.

[beta-Oxidation (module M00087, complete in this genome)]
1. Palmitoyl-CoA <=> trans-Hexadec-2-enoyl-CoA. Palmitoyl-CoA + FAD <=> trans-Hexadec-2-enoyl-CoA + FADH2 (R01279, EC 1.3.3.6, 1.3.8.7, 1.3.8.8, 1.3.8.9). Catalysed by acyl-CoA oxidase: acox3 (111842627), acox1 (111848198); acyl-CoA dehydrogenase: acadm (111846042); long-chain-acyl-CoA dehydrogenase: acadl (111852206); very long chain acyl-CoA dehydrogenase: acadvl (111860921).
2. trans-Hexadec-2-enoyl-CoA <=> (S)-3-Hydroxyhexadecanoyl-CoA. (S)-3-Hydroxyhexadecanoyl-CoA <=> trans-Hexadec-2-enoyl-CoA + H2O (R04738, EC 4.2.1.17). Catalysed by enoyl-CoA hydratase: echs1 (111850363); enoyl-CoA hydratase / 3-hydroxyacyl-CoA dehydrogenase / 3,2-trans-enoyl-CoA isomerase: ehhadh (111841633); enoyl-CoA hydratase / long-chain 3-hydroxyacyl-CoA dehydrogenase: hadhaa (111851531), 111857967.
3. (S)-3-Hydroxyhexadecanoyl-CoA <=> 3-Oxopalmitoyl-CoA. (S)-3-Hydroxyhexadecanoyl-CoA + NAD+ <=> 3-Oxopalmitoyl-CoA + NADH + H+ (R04737, EC 1.1.1.211, 1.1.1.35). Catalysed by 3-hydroxyacyl-CoA dehydrogenase: hadh (111837334); enoyl-CoA hydratase / 3-hydroxyacyl-CoA dehydrogenase / 3,2-trans-enoyl-CoA isomerase: ehhadh; enoyl-CoA hydratase / long-chain 3-hydroxyacyl-CoA dehydrogenase: hadhaa, 111857967.
4. 3-Oxopalmitoyl-CoA <=> Tetradecanoyl-CoA + Acetyl-CoA. Tetradecanoyl-CoA + Acetyl-CoA <=> CoA + 3-Oxopalmitoyl-CoA (R03991, EC 2.3.1.16). Catalysed by acetyl-CoA acyltransferase 2: acaa2 (111854352); acetyl-CoA acyltransferase: hadhb (111851523); acetyl-CoA acyltransferase 1: acaa1 (111837860).
5. Tetradecanoyl-CoA <=> trans-Tetradec-2-enoyl-CoA. Tetradecanoyl-CoA + FAD <=> trans-Tetradec-2-enoyl-CoA + FADH2 (R03990, EC 1.3.3.6, 1.3.8.7, 1.3.8.8, 1.3.8.9). Catalysed by acyl-CoA oxidase: acox3, acox1; acyl-CoA dehydrogenase: acadm; long-chain-acyl-CoA dehydrogenase: acadl; very long chain acyl-CoA dehydrogenase: acadvl.
6. trans-Tetradec-2-enoyl-CoA <=> (S)-3-Hydroxytetradecanoyl-CoA. (S)-3-Hydroxytetradecanoyl-CoA <=> trans-Tetradec-2-enoyl-CoA + H2O (R04740, EC 4.2.1.17). Catalysed by enoyl-CoA hydratase: echs1; enoyl-CoA hydratase / 3-hydroxyacyl-CoA dehydrogenase / 3,2-trans-enoyl-CoA isomerase: ehhadh; enoyl-CoA hydratase / long-chain 3-hydroxyacyl-CoA dehydrogenase: hadhaa, 111857967.
7. (S)-3-Hydroxytetradecanoyl-CoA <=> 3-Oxotetradecanoyl-CoA. (S)-3-Hydroxytetradecanoyl-CoA + NAD+ <=> 3-Oxotetradecanoyl-CoA + NADH (R04739, EC 1.1.1.211, 1.1.1.35). Catalysed by 3-hydroxyacyl-CoA dehydrogenase: hadh; enoyl-CoA hydratase / 3-hydroxyacyl-CoA dehydrogenase / 3,2-trans-enoyl-CoA isomerase: ehhadh; enoyl-CoA hydratase / long-chain 3-hydroxyacyl-CoA dehydrogenase: hadhaa, 111857967.
8. 3-Oxotetradecanoyl-CoA <=> Lauroyl-CoA + Acetyl-CoA. Lauroyl-CoA + Acetyl-CoA <=> CoA + 3-Oxotetradecanoyl-CoA (R03858, EC 2.3.1.16). Catalysed by acetyl-CoA acyltransferase 2: acaa2; acetyl-CoA acyltransferase: hadhb; acetyl-CoA acyltransferase 1: acaa1.
9. Lauroyl-CoA <=> 2-trans-Dodecenoyl-CoA. Lauroyl-CoA + FAD <=> 2-trans-Dodecenoyl-CoA + FADH2 (R03857, EC 1.3.3.6, 1.3.8.7, 1.3.8.8). Catalysed by acyl-CoA oxidase: acox3, acox1; acyl-CoA dehydrogenase: acadm; long-chain-acyl-CoA dehydrogenase: acadl.
10. 2-trans-Dodecenoyl-CoA <=> (S)-3-Hydroxydodecanoyl-CoA. (S)-3-Hydroxydodecanoyl-CoA <=> 2-trans-Dodecenoyl-CoA + H2O (R04170, EC 4.2.1.17). Catalysed by enoyl-CoA hydratase: echs1; enoyl-CoA hydratase / 3-hydroxyacyl-CoA dehydrogenase / 3,2-trans-enoyl-CoA isomerase: ehhadh; enoyl-CoA hydratase / long-chain 3-hydroxyacyl-CoA dehydrogenase: hadhaa, 111857967.
11. (S)-3-Hydroxydodecanoyl-CoA <=> 3-Oxododecanoyl-CoA. (S)-3-Hydroxydodecanoyl-CoA + NAD+ <=> 3-Oxododecanoyl-CoA + NADH + H+ (R04741, EC 1.1.1.211, 1.1.1.35). Catalysed by 3-hydroxyacyl-CoA dehydrogenase: hadh; enoyl-CoA hydratase / 3-hydroxyacyl-CoA dehydrogenase / 3,2-trans-enoyl-CoA isomerase: ehhadh; enoyl-CoA hydratase / long-chain 3-hydroxyacyl-CoA dehydrogenase: hadhaa, 111857967.
12. 3-Oxododecanoyl-CoA <=> Decanoyl-CoA + Acetyl-CoA. Decanoyl-CoA + Acetyl-CoA <=> CoA + 3-Oxododecanoyl-CoA (R04742, EC 2.3.1.16). Catalysed by acetyl-CoA acyltransferase 2: acaa2; acetyl-CoA acyltransferase: hadhb; acetyl-CoA acyltransferase 1: acaa1.
13. Decanoyl-CoA <=> trans-Dec-2-enoyl-CoA. Decanoyl-CoA + FAD <=> trans-Dec-2-enoyl-CoA + FADH2 (R04754, EC 1.3.3.6, 1.3.8.7, 1.3.8.8). Catalysed by acyl-CoA oxidase: acox3, acox1; acyl-CoA dehydrogenase: acadm; long-chain-acyl-CoA dehydrogenase: acadl.
14. trans-Dec-2-enoyl-CoA <=> (S)-Hydroxydecanoyl-CoA. (S)-Hydroxydecanoyl-CoA <=> trans-Dec-2-enoyl-CoA + H2O (R04744, EC 4.2.1.17). Catalysed by enoyl-CoA hydratase: echs1; enoyl-CoA hydratase / 3-hydroxyacyl-CoA dehydrogenase / 3,2-trans-enoyl-CoA isomerase: ehhadh; enoyl-CoA hydratase / long-chain 3-hydroxyacyl-CoA dehydrogenase: hadhaa, 111857967.
15. (S)-Hydroxydecanoyl-CoA <=> 3-Oxodecanoyl-CoA. (S)-Hydroxydecanoyl-CoA + NAD+ <=> 3-Oxodecanoyl-CoA + NADH + H+ (R04743, EC 1.1.1.211, 1.1.1.35). Catalysed by 3-hydroxyacyl-CoA dehydrogenase: hadh; enoyl-CoA hydratase / 3-hydroxyacyl-CoA dehydrogenase / 3,2-trans-enoyl-CoA isomerase: ehhadh; enoyl-CoA hydratase / long-chain 3-hydroxyacyl-CoA dehydrogenase: hadhaa, 111857967.
16. 3-Oxodecanoyl-CoA <=> Octanoyl-CoA + Acetyl-CoA. Octanoyl-CoA + Acetyl-CoA <=> CoA + 3-Oxodecanoyl-CoA (R03778, EC 2.3.1.16). Catalysed by acetyl-CoA acyltransferase 2: acaa2; acetyl-CoA acyltransferase: hadhb; acetyl-CoA acyltransferase 1: acaa1.
17. Octanoyl-CoA <=> trans-Oct-2-enoyl-CoA. Octanoyl-CoA + FAD <=> trans-Oct-2-enoyl-CoA + FADH2 (R03777, EC 1.3.3.6, 1.3.8.7, 1.3.8.8). Catalysed by acyl-CoA oxidase: acox3, acox1; acyl-CoA dehydrogenase: acadm; long-chain-acyl-CoA dehydrogenase: acadl.
18. trans-Oct-2-enoyl-CoA <=> (S)-3-Hydroxyoctanoyl-CoA. (S)-3-Hydroxyoctanoyl-CoA <=> trans-Oct-2-enoyl-CoA + H2O (R04746, EC 4.2.1.17). Catalysed by enoyl-CoA hydratase: echs1; enoyl-CoA hydratase / 3-hydroxyacyl-CoA dehydrogenase / 3,2-trans-enoyl-CoA isomerase: ehhadh; enoyl-CoA hydratase / long-chain 3-hydroxyacyl-CoA dehydrogenase: hadhaa, 111857967.
19. (S)-3-Hydroxyoctanoyl-CoA <=> 3-Oxooctanoyl-CoA. (S)-3-Hydroxyoctanoyl-CoA + NAD+ <=> 3-Oxooctanoyl-CoA + NADH + H+ (R04745, EC 1.1.1.211, 1.1.1.35). Catalysed by 3-hydroxyacyl-CoA dehydrogenase: hadh; enoyl-CoA hydratase / 3-hydroxyacyl-CoA dehydrogenase / 3,2-trans-enoyl-CoA isomerase: ehhadh; enoyl-CoA hydratase / long-chain 3-hydroxyacyl-CoA dehydrogenase: hadhaa, 111857967.
20. 3-Oxooctanoyl-CoA <=> Hexanoyl-CoA + Acetyl-CoA. Hexanoyl-CoA + Acetyl-CoA <=> CoA + 3-Oxooctanoyl-CoA (R04747, EC 2.3.1.16). Catalysed by acetyl-CoA acyltransferase 2: acaa2; acetyl-CoA acyltransferase: hadhb; acetyl-CoA acyltransferase 1: acaa1.
21. Hexanoyl-CoA <=> trans-Hex-2-enoyl-CoA. Hexanoyl-CoA + FAD <=> trans-Hex-2-enoyl-CoA + FADH2 (R04751, EC 1.3.3.6, 1.3.8.1, 1.3.8.5, 1.3.8.7, 1.3.8.8). Catalysed by acyl-CoA oxidase: acox3, acox1; butyryl-CoA dehydrogenase: acads (111851473); acyl-CoA dehydrogenase: acadm; long-chain-acyl-CoA dehydrogenase: acadl; short-chain 2-methylacyl-CoA dehydrogenase: acadsb (111853681).
22. trans-Hex-2-enoyl-CoA <=> (S)-Hydroxyhexanoyl-CoA. (S)-Hydroxyhexanoyl-CoA <=> trans-Hex-2-enoyl-CoA + H2O (R04749, EC 4.2.1.17). Catalysed by enoyl-CoA hydratase: echs1; enoyl-CoA hydratase / 3-hydroxyacyl-CoA dehydrogenase / 3,2-trans-enoyl-CoA isomerase: ehhadh; enoyl-CoA hydratase / long-chain 3-hydroxyacyl-CoA dehydrogenase: hadhaa, 111857967.
23. (S)-Hydroxyhexanoyl-CoA <=> 3-Oxohexanoyl-CoA. (S)-Hydroxyhexanoyl-CoA + NAD+ <=> 3-Oxohexanoyl-CoA + NADH + H+ (R04748, EC 1.1.1.211, 1.1.1.35). Catalysed by 3-hydroxyacyl-CoA dehydrogenase: hadh; enoyl-CoA hydratase / 3-hydroxyacyl-CoA dehydrogenase / 3,2-trans-enoyl-CoA isomerase: ehhadh; enoyl-CoA hydratase / long-chain 3-hydroxyacyl-CoA dehydrogenase: hadhaa, 111857967.
24. 3-Oxohexanoyl-CoA <=> Butanoyl-CoA + Acetyl-CoA. Acetyl-CoA + Butanoyl-CoA <=> CoA + 3-Oxohexanoyl-CoA (R01177, EC 2.3.1.16, 2.3.1.9). Catalysed by acetyl-CoA C-acetyltransferase: acat2 (111841185), acat1 (111860777); acetyl-CoA acyltransferase 2: acaa2; acetyl-CoA acyltransferase: hadhb; acetyl-CoA acyltransferase 1: acaa1.
25. Butanoyl-CoA <=> Crotonoyl-CoA. Butanoyl-CoA + FAD <=> FADH2 + Crotonoyl-CoA (R01175, EC 1.3.3.6, 1.3.8.1, 1.3.8.7). Catalysed by acyl-CoA oxidase: acox3, acox1; butyryl-CoA dehydrogenase: acads; acyl-CoA dehydrogenase: acadm; short-chain 2-methylacyl-CoA dehydrogenase: acadsb.
26. Crotonoyl-CoA <=> (S)-3-Hydroxybutanoyl-CoA. (S)-3-Hydroxybutanoyl-CoA <=> Crotonoyl-CoA + H2O (R03026, EC 4.2.1.17). Catalysed by enoyl-CoA hydratase: echs1; enoyl-CoA hydratase / 3-hydroxyacyl-CoA dehydrogenase / 3,2-trans-enoyl-CoA isomerase: ehhadh; enoyl-CoA hydratase / long-chain 3-hydroxyacyl-CoA dehydrogenase: hadhaa, 111857967.
27. (S)-3-Hydroxybutanoyl-CoA <=> Acetoacetyl-CoA. (S)-3-Hydroxybutanoyl-CoA + NAD+ <=> Acetoacetyl-CoA + NADH + H+ (R01975, EC 1.1.1.35). Catalysed by 3-hydroxyacyl-CoA dehydrogenase: hadh; enoyl-CoA hydratase / 3-hydroxyacyl-CoA dehydrogenase / 3,2-trans-enoyl-CoA isomerase: ehhadh.
28. Acetoacetyl-CoA <=> Acetyl-CoA. 2 Acetyl-CoA <=> CoA + Acetoacetyl-CoA (R00238, EC 2.3.1.16, 2.3.1.9). Catalysed by acetyl-CoA C-acetyltransferase: acat2, acat1; acetyl-CoA acyltransferase 2: acaa2; acetyl-CoA acyltransferase: hadhb; acetyl-CoA acyltransferase 1: acaa1.

[Fatty acid elongation in mitochondria (module M00085, complete in this genome)]
1. Acyl-CoA + Acetyl-CoA => 3-Oxoacyl-CoA. Acyl-CoA + Acetyl-CoA <=> CoA + 3-Oxoacyl-CoA (R00391, EC 2.3.1.16). Catalysed by acetyl-CoA acyltransferase 2: acaa2; acetyl-CoA acyltransferase: hadhb.
2. 3-Oxoacyl-CoA => (3S)-3-Hydroxyacyl-CoA. (3S)-3-Hydroxyacyl-CoA + NAD+ <=> 3-Oxoacyl-CoA + NADH + H+ (R01778, EC 1.1.1.211, 1.1.1.35). Catalysed by 3-hydroxyacyl-CoA dehydrogenase: hadh; enoyl-CoA hydratase / long-chain 3-hydroxyacyl-CoA dehydrogenase: hadhaa, 111857967.
3. (3S)-3-Hydroxyacyl-CoA => trans-2,3-Dehydroacyl-CoA. (3S)-3-Hydroxyacyl-CoA <=> trans-2,3-Dehydroacyl-CoA + H2O (R02685, EC 4.2.1.17). Catalysed by enoyl-CoA hydratase: echs1; enoyl-CoA hydratase / long-chain 3-hydroxyacyl-CoA dehydrogenase: hadhaa, 111857967.
4. trans-2,3-Dehydroacyl-CoA => Acyl-CoA. Acyl-CoA + NADP+ <=> trans-2,3-Dehydroacyl-CoA + NADPH + H+ (R07162, EC 1.3.1.38). Catalysed by mitochondrial enoyl-[acyl-carrier protein] reductase / trans-2-enoyl-CoA reductase: 111836167, mecr.
5. From the substrate of step 1: Butanoyl-CoA + Acetyl-CoA <=> 3-Oxohexanoyl-CoA. Reaction R01177 (acat2, acat1, acaa2, hadhb, acaa1), as in step 24 of module M00087.
6. 3-Oxohexanoyl-CoA <=> (S)-Hydroxyhexanoyl-CoA. Reaction R04748 (hadh, ehhadh, hadhaa, 111857967), as in step 23 of module M00087.
7. (S)-Hydroxyhexanoyl-CoA <=> trans-Hex-2-enoyl-CoA. Reaction R04749 (echs1, ehhadh, hadhaa, 111857967), as in step 22 of module M00087.
8. trans-Hex-2-enoyl-CoA <=> Hexanoyl-CoA. trans-Hex-2-enoyl-CoA + NADPH + H+ <=> Hexanoyl-CoA + NADP+ (R06985, EC 1.3.1.38). Catalysed by mitochondrial enoyl-[acyl-carrier protein] reductase / trans-2-enoyl-CoA reductase: 111836167, mecr.
9. Hexanoyl-CoA + Acetyl-CoA <=> 3-Oxooctanoyl-CoA. Reaction R04747 (acaa2, hadhb, acaa1), as in step 20 of module M00087.
10. 3-Oxooctanoyl-CoA <=> (S)-3-Hydroxyoctanoyl-CoA. Reaction R04745 (hadh, ehhadh, hadhaa, 111857967), as in step 19 of module M00087.
11. (S)-3-Hydroxyoctanoyl-CoA <=> trans-Oct-2-enoyl-CoA. Reaction R04746 (echs1, ehhadh, hadhaa, 111857967), as in step 18 of module M00087.
12. trans-Oct-2-enoyl-CoA <=> Octanoyl-CoA. Octanoyl-CoA + NADP+ <=> trans-Oct-2-enoyl-CoA + NADPH + H+ (R03776, EC 1.3.1.38). Catalysed by mitochondrial enoyl-[acyl-carrier protein] reductase / trans-2-enoyl-CoA reductase: 111836167, mecr.
13. Octanoyl-CoA + Acetyl-CoA <=> 3-Oxodecanoyl-CoA. Reaction R03778 (acaa2, hadhb, acaa1), as in step 16 of module M00087.
14. 3-Oxodecanoyl-CoA <=> (S)-Hydroxydecanoyl-CoA. Reaction R04743 (hadh, ehhadh, hadhaa, 111857967), as in step 15 of module M00087.
15. (S)-Hydroxydecanoyl-CoA <=> trans-Dec-2-enoyl-CoA. Reaction R04744 (echs1, ehhadh, hadhaa, 111857967), as in step 14 of module M00087.
16. trans-Dec-2-enoyl-CoA <=> Decanoyl-CoA. Decanoyl-CoA + NADP+ <=> trans-Dec-2-enoyl-CoA + NADPH + H+ (R04753, EC 1.3.1.38). Catalysed by mitochondrial enoyl-[acyl-carrier protein] reductase / trans-2-enoyl-CoA reductase: 111836167, mecr.
17. Decanoyl-CoA + Acetyl-CoA <=> 3-Oxododecanoyl-CoA. Reaction R04742 (acaa2, hadhb, acaa1), as in step 12 of module M00087.
18. 3-Oxododecanoyl-CoA <=> (S)-3-Hydroxydodecanoyl-CoA. Reaction R04741 (hadh, ehhadh, hadhaa, 111857967), as in step 11 of module M00087.
19. (S)-3-Hydroxydodecanoyl-CoA <=> 2-trans-Dodecenoyl-CoA. Reaction R04170 (echs1, ehhadh, hadhaa, 111857967), as in step 10 of module M00087.
20. 2-trans-Dodecenoyl-CoA <=> Lauroyl-CoA. Lauroyl-CoA + NADP+ <=> 2-trans-Dodecenoyl-CoA + NADPH + H+ (R03856, EC 1.3.1.38). Catalysed by mitochondrial enoyl-[acyl-carrier protein] reductase / trans-2-enoyl-CoA reductase: 111836167, mecr.
21. Lauroyl-CoA + Acetyl-CoA <=> 3-Oxotetradecanoyl-CoA. Reaction R03858 (acaa2, hadhb, acaa1), as in step 8 of module M00087.
22. 3-Oxotetradecanoyl-CoA <=> (S)-3-Hydroxytetradecanoyl-CoA. Reaction R04739 (hadh, ehhadh, hadhaa, 111857967), as in step 7 of module M00087.
23. (S)-3-Hydroxytetradecanoyl-CoA <=> trans-Tetradec-2-enoyl-CoA. Reaction R04740 (echs1, ehhadh, hadhaa, 111857967), as in step 6 of module M00087.
24. trans-Tetradec-2-enoyl-CoA <=> Tetradecanoyl-CoA. Tetradecanoyl-CoA + NADP+ <=> trans-Tetradec-2-enoyl-CoA + NADPH + H+ (R03989, EC 1.3.1.38). Catalysed by mitochondrial enoyl-[acyl-carrier protein] reductase / trans-2-enoyl-CoA reductase: 111836167, mecr.
25. Tetradecanoyl-CoA + Acetyl-CoA <=> 3-Oxopalmitoyl-CoA. Reaction R03991 (acaa2, hadhb, acaa1), as in step 4 of module M00087.
26. 3-Oxopalmitoyl-CoA <=> (S)-3-Hydroxyhexadecanoyl-CoA. Reaction R04737 (hadh, ehhadh, hadhaa, 111857967), as in step 3 of module M00087.
27. (S)-3-Hydroxyhexadecanoyl-CoA <=> trans-Hexadec-2-enoyl-CoA. Reaction R04738 (echs1, ehhadh, hadhaa, 111857967), as in step 2 of module M00087.
28. trans-Hexadec-2-enoyl-CoA <=> Palmitoyl-CoA. Palmitoyl-CoA + NADP+ <=> trans-Hexadec-2-enoyl-CoA + NADPH + H+ (R01278, EC 1.3.1.38). Catalysed by mitochondrial enoyl-[acyl-carrier protein] reductase / trans-2-enoyl-CoA reductase: 111836167, mecr.

[Cholesterol biosynthesis, FPP => cholesterol (module M00101, complete in this genome)]
1. trans,trans-Farnesyl diphosphate <=> Presqualene diphosphate. 2 trans,trans-Farnesyl diphosphate <=> Diphosphate + Presqualene diphosphate (R00702, EC 2.5.1.21). Catalysed by farnesyl-diphosphate farnesyltransferase: fdft1 (111841359).
2. Presqualene diphosphate <=> Squalene. Presqualene diphosphate + NADPH + H+ <=> Diphosphate + Squalene + NADP+ (R02872, EC 2.5.1.21). Catalysed by farnesyl-diphosphate farnesyltransferase: fdft1.
3. Squalene <=> (S)-2,3-Epoxysqualene. Squalene + Oxygen + [Reduced NADPH---hemoprotein reductase] <=> (S)-2,3-Epoxysqualene + [Oxidized NADPH---hemoprotein reductase] + H2O (R02874, EC 1.14.14.17). Catalysed by squalene monooxygenase: sqlea (111844075).
4. (S)-2,3-Epoxysqualene <=> Lanosterol (R03199, EC 5.4.99.7). Catalysed by lanosterol synthase: lss (111845428).
5. Lanosterol <=> 4,4-Dimethyl-5alpha-cholesta-8,14,24-trien-3beta-ol. Lanosterol + 3 [Reduced NADPH---hemoprotein reductase] + 3 Oxygen <=> 4,4-Dimethyl-5alpha-cholesta-8,14,24-trien-3beta-ol + Formate + 3 [Oxidized NADPH---hemoprotein reductase] + 4 H2O (R05640, EC 1.14.14.154). Catalysed by sterol 14alpha-demethylase: cyp51a1 (111843959).
6. 4,4-Dimethyl-5alpha-cholesta-8,14,24-trien-3beta-ol <=> 14-Demethyllanosterol. 14-Demethyllanosterol + NADP+ <=> 4,4-Dimethyl-5alpha-cholesta-8,14,24-trien-3beta-ol + NADPH + H+ (R05639, EC 1.3.1.70). Catalysed by Delta14-sterol reductase: tm7sf2 (111835145); Delta14-sterol reductase (lamin-B receptor): lbr (111854033).
7. 14-Demethyllanosterol <=> 4alpha-Methylzymosterol-4-carboxylate. 14-Demethyllanosterol + 6 Ferrocytochrome b5 + 3 Oxygen + 6 H+ <=> 4alpha-Methylzymosterol-4-carboxylate + 6 Ferricytochrome b5 + 4 H2O (R07509, EC 1.14.18.9). Catalysed by methylsterol monooxygenase: 111837277.
8. 4alpha-Methylzymosterol-4-carboxylate <=> 3-Keto-4-methylzymosterol. 4alpha-Methylzymosterol-4-carboxylate + NADP+ <=> 3-Keto-4-methylzymosterol + NADPH + H+ + CO2 (R07494, EC 1.1.1.170). Catalysed by sterol-4alpha-carboxylate 3-dehydrogenase (decarboxylating): nsdhl (111843704).
9. 3-Keto-4-methylzymosterol <=> 4alpha-Methylzymosterol. 3-Keto-4-methylzymosterol + NADPH + H+ <=> 4alpha-Methylzymosterol + NADP+ (R07495, EC 1.1.1.270). Catalysed by 17beta-estradiol 17-dehydrogenase / 3beta-hydroxysteroid 3-dehydrogenase: hsd17b7 (111841069).
10. 4alpha-Methylzymosterol <=> 4alpha-Carboxy-5alpha-cholesta-8,24-dien-3beta-ol. 4alpha-Methylzymosterol + 6 Ferrocytochrome b5 + 3 Oxygen + 6 H+ <=> 4alpha-Carboxy-5alpha-cholesta-8,24-dien-3beta-ol + 6 Ferricytochrome b5 + 4 H2O (R12403, EC 1.14.18.9). Catalysed by methylsterol monooxygenase: 111837277.
11. 4alpha-Carboxy-5alpha-cholesta-8,24-dien-3beta-ol <=> Zymosterone. 4alpha-Carboxy-5alpha-cholesta-8,24-dien-3beta-ol + NADP+ <=> Zymosterone + NADPH + H+ + CO2 (R12404, EC 1.1.1.170). Catalysed by sterol-4alpha-carboxylate 3-dehydrogenase (decarboxylating): nsdhl.
12. Zymosterone <=> Zymosterol. Zymosterone + NADPH + H+ <=> Zymosterol + NADP+ (R12405, EC 1.1.1.270). Catalysed by 17beta-estradiol 17-dehydrogenase / 3beta-hydroxysteroid 3-dehydrogenase: hsd17b7.
13. Zymosterol <=> 5alpha-Cholest-8-en-3beta-ol. Zymosterol + NADPH + H+ <=> 5alpha-Cholest-8-en-3beta-ol + NADP+ (R07498, EC 1.3.1.72). Catalysed by Delta24-sterol reductase: dhcr24 (111847581).
14. 5alpha-Cholest-8-en-3beta-ol <=> Lathosterol. Lathosterol <=> 5alpha-Cholest-8-en-3beta-ol (R03353, EC 5.3.3.5). Catalysed by cholestenol Delta-isomerase: ebp (111857065).
15. Lathosterol <=> 7-Dehydrocholesterol. Lathosterol + 2 Ferrocytochrome b5 + Oxygen + 2 H+ <=> 7-Dehydrocholesterol + 2 Ferricytochrome b5 + 2 H2O (R07215, EC 1.14.19.20). Catalysed by Delta7-sterol 5-desaturase: sc5d (111844810).
16. 7-Dehydrocholesterol <=> Cholesterol. Cholesterol + NAD+ <=> 7-Dehydrocholesterol + NADH + H+ (R01451, EC 1.3.1.21). Catalysed by 7-dehydrocholesterol reductase: dhcr7 (111848083). Alternatively: Cholesterol + NADP+ <=> 7-Dehydrocholesterol + NADPH + H+ (R01456, EC 1.3.1.21). Catalysed by 7-dehydrocholesterol reductase: dhcr7.

[N-glycan precursor biosynthesis (module M00055, complete in this genome)]
1. Dolichyl phosphate <=> N-Acetyl-D-glucosaminyldiphosphodolichol. UDP-N-acetyl-alpha-D-glucosamine + Dolichyl phosphate <=> UMP + N-Acetyl-D-glucosaminyldiphosphodolichol (R05969, EC 2.7.8.15). Catalysed by UDP-N-acetylglucosamine--dolichyl-phosphate N-acetylglucosaminephosphotransferase: dpagt1 (111833841).
